De Novo Triacylglycerol Biosynthesis TG(18:2(9Z,12Z)/20:3(5Z,8Z,11Z)/20:4(8Z,11Z,14Z,17Z)) (SMP0024261, PW025136)

Organism: Homo sapiens
Category: Metabolic

Description
A triglyceride (TG, triacylglycerol, TAG, or triacylglyceride) is an ester derived from glycerol and three fatty acids. Triglycerides are the main constituents of body fat in humans and other animals, as well as vegetable fat. They are also present in the blood to enable the bidirectional transference of adipose fat and blood glucose from the liver, and are a major component of human skin oils. (Wikipedia) De novo biosynthesis of triglycerides is also known as the phosphatidic acid pathway, and it is mainly associated with the liver and adipose tissue. All membrane-localized enzymes are coloured dark green in the image. First, dihydroxyacetone phosphate (or glycerone phosphate) from glycolysis is used by the cytosolic enzyme glycerol-3-phosphate dehydrogenase [NAD(+)] to synthesize sn-glycerol 3-phosphate. Second, the mitochondrial outer membrane enzyme glycerol-3-phosphate acyltransferase esterifies an acyl-group to the sn-1 position of sn-glycerol 3-phosphate to form 1-acyl-sn-glycerol 3-phosphate (lysophosphatidic acid or LPA). The next three steps are localized to the endoplasmic reticulum membrane. The enzyme 1-acyl-sn-glycerol-3-phosphate acyltransferase converts LPA into phosphatidic acid (1,2-diacyl-sn-glycerol 3-phosphate) by esterifying an acyl-group to the sn-2 position of the glycerol backbone. Next, magnesium-dependent phosphatidate phosphatase catalyzes the conversion of phosphatidic acid into diacylglycerol. Last, the enzyme diacylglycerol O-acyltransferase synthesizes triacylglycerol from diacylglycerol and a fatty acyl-CoA.

Proteins
Glycerol-3-phosphate acyltransferase 1, mitochondrial (GPAM, Q9HCL2); Glycerol-3-phosphate dehydrogenase [NAD(+)], cytoplasmic (GPD1, P21695); 1-acyl-sn-glycerol-3-phosphate acyltransferase alpha (AGPAT1, Q99943); Diacylglycerol O-acyltransferase 1 (DGAT1, O75907); Phosphatidate phosphatase LPIN1 (LPIN1, Q14693)

Metabolites
Coenzyme A; DG(18:2(9Z,12Z)/20:3(5Z,8Z,11Z)/0:0); Dihydroxyacetone phosphate; Eicosatetraenoyl-CoA; Glycerol 3-phosphate; Hydrogen Ion; LPA(18:2(9Z,12Z)/0:0); Linoleoyl-CoA; Meadoyl-CoA; NAD; NADH; PA(18:2(9Z,12Z)/20:3(5Z,8Z,11Z)); Phosphate; TG(18:2(9Z,12Z)/20:3(5Z,8Z,11Z)/20:4(8Z,11Z,14Z,17Z)); Water

Reactions
1. NADH + Dihydroxyacetone phosphate + Hydrogen Ion => NAD + Glycerol 3-phosphate; catalyst: Glycerol-3-phosphate dehydrogenase [NAD(+)], cytoplasmic (GPD1)
2. Linoleoyl-CoA + Glycerol 3-phosphate => Coenzyme A + LPA(18:2(9Z,12Z)/0:0); catalyst: Glycerol-3-phosphate acyltransferase 1, mitochondrial (GPAM)
3. LPA(18:2(9Z,12Z)/0:0) + Meadoyl-CoA => Coenzyme A + PA(18:2(9Z,12Z)/20:3(5Z,8Z,11Z)); catalyst: 1-acyl-sn-glycerol-3-phosphate acyltransferase alpha (AGPAT1)
4. Water + PA(18:2(9Z,12Z)/20:3(5Z,8Z,11Z)) => Phosphate + DG(18:2(9Z,12Z)/20:3(5Z,8Z,11Z)/0:0); catalyst: Phosphatidate phosphatase LPIN1 (LPIN1)
5. Eicosatetraenoyl-CoA + DG(18:2(9Z,12Z)/20:3(5Z,8Z,11Z)/0:0) => Coenzyme A + TG(18:2(9Z,12Z)/20:3(5Z,8Z,11Z)/20:4(8Z,11Z,14Z,17Z)); catalyst: Diacylglycerol O-acyltransferase 1 (DGAT1)

Linked pathways
Glycolysis via Dihydroxyacetone phosphate

References
PMID 18238778, PMID 21873652, PMID 16214399, PMID 8944226, PMID 24549054, PMID 7772607, PMID 14702039, PMID 17974005